# Cardiolipin Biosynthesis CL(18:1(9Z)/22:5(4Z,7Z,10Z,13Z,16Z)/16:1(9Z)/16:0) (SMP0654881)

Organism: Rattus norvegicus
Category: Metabolite Pathway / Metabolic
Propagated by homology from SMP0215940

## Summary
Cardiolipin (CL) is an important component of the inner mitochondrial membrane where it constitutes about 20% of the total lipid composition. It is essential for the optimal function of numerous enzymes that are involved in mitochondrial energy metabolism (Wikipedia). Cardiolipin biosynthesis occurs mainly in the mitochondria, but there also exists an alternative synthesis route for CDP-diacylglycerol that takes place in the endoplasmic reticulum. This second route may supplement this pathway. All membrane-localized enzymes are coloured dark green in the image. First, dihydroxyacetone phosphate (or glycerone phosphate) from glycolysis is used by the cytosolic enzyme glycerol-3-phosphate dehydrogenase [NAD(+)] to synthesize sn-glycerol 3-phosphate. Second, the mitochondrial outer membrane enzyme glycerol-3-phosphate acyltransferase esterifies an acyl-group to the sn-1 position of sn-glycerol 3-phosphate to form 1-acyl-sn-glycerol 3-phosphate (lysophosphatidic acid or LPA). Third, the enzyme 1-acyl-sn-glycerol-3-phosphate acyltransferase converts LPA into phosphatidic acid (PA or 1,2-diacyl-sn-glycerol 3-phosphate) by esterifying an acyl-group to the sn-2 position of the glycerol backbone. PA is then transferred to the inner mitochondrial membrane to continue cardiolipin synthesis. Fourth, magnesium-dependent phosphatidate cytidylyltransferase catalyzes the conversion of PA into CDP-diacylglycerol. Fifth, CDP-diacylglycerol--glycerol-3-phosphate 3-phosphatidyltransferase synthesizes phosphatidylglycerophosphate (PGP). Sixth, phosphatidylglycerophosphatase and protein-tyrosine phosphatase dephosphorylates PGP to form phosphatidylglycerol (PG). Last, cardiolipin synthase catalyzes the synthesis of cardiolipin by transferring a phosphatidyl group from a second CDP-diacylglycerol to PG. It requires a divalent metal cation cofactor.

## References
PMID 15057822, PMID 22673903, PMID 15489334, PMID 15632090